One subsystem of agita_genomic (mishakula-group/Dechloromonas_agitata_GSM), a genome-scale metabolic model of an organism or community that the file does not name: 7 reactions and 1 gene.

1. 1D-myo-Inositol 1-phosphate phosphohydrolase, EC 3.1.3.25
   H2O-c0 + Inositol 1-phosphate-c0 => Phosphate-c0 + L-Inositol-c0  (cytosol)
   Genes: NZ_KI912532_1_2374375_2373584
   KEGG R01185; MetaNetX MNXR101570

2. 1D-myo-Inositol 4-phosphate phosphohydrolase, EC 3.1.3.25
   H2O-c0 + Inositol 4-phosphate-c0 => Phosphate-c0 + L-Inositol-c0  (cytosol)
   Genes: NZ_KI912532_1_2374375_2373584
   KEGG R01186; MetaNetX MNXR101579

3. 1D-myo-Inositol 3-phosphate phosphohydrolase, EC 3.1.3.25
   H2O-c0 + Inositol 3-phosphate-c0 => Phosphate-c0 + L-Inositol-c0  (cytosol)
   Genes: NZ_KI912532_1_2374375_2373584
   KEGG R01187; MetaNetX MNXR101574

4. myo-inositol-phosphate phosphohydrolase, EC 3.1.3.25
   H2O-c0 + myo-Inositol phosphate => Phosphate-c0 + L-Inositol-c0  (cytosol)
   Genes: NZ_KI912532_1_2374375_2373584
   KEGG R07343; MetaNetX MNXR111006

5. RXN-10953, EC 3.1.3.25
   H2O-c0 + L-myo-Inositol 5-phosphate => Phosphate-c0 + H+-c0 + L-Inositol-c0  (cytosol)
   Genes: NZ_KI912532_1_2374375_2373584

6. RXN-10949, EC 3.1.3.25
   H2O-c0 + (1R,2R,3R,4R,5R,6S)-2,3,4,5,6-pentahydroxycyclohexyl phosphate => Phosphate-c0 + L-Inositol-c0  (cytosol)
   Genes: NZ_KI912532_1_2374375_2373584

7. myo-Inositol Synthesis, EC 3.1.3.25
   H2O-c0 + D-glucose-6-phosphate-c0 => Phosphate-c0 + L-Inositol-c0  (cytosol)
   Genes: NZ_KI912532_1_2374375_2373584

Subsystem: myo-inositol biosynthesis